# De Novo Triacylglycerol Biosynthesis TG(10:0/19:0/16:0) (SMP0026764, PW027639)

Organism: Homo sapiens
Category: Metabolic

## Description
A triglyceride (TG, triacylglycerol, TAG, or triacylglyceride) is an ester derived from glycerol and three fatty acids. Triglycerides are the main constituents of body fat in humans and other animals, as well as vegetable fat. They are also present in the blood to enable the bidirectional transference of adipose fat and blood glucose from the liver, and are a major component of human skin oils. (Wikipedia) De novo biosynthesis of triglycerides is also known as the phosphatidic acid pathway, and it is mainly associated with the liver and adipose tissue. All membrane-localized enzymes are coloured dark green in the image. First, dihydroxyacetone phosphate (or glycerone phosphate) from glycolysis is used by the cytosolic enzyme glycerol-3-phosphate dehydrogenase [NAD(+)] to synthesize sn-glycerol 3-phosphate. Second, the mitochondrial outer membrane enzyme glycerol-3-phosphate acyltransferase esterifies an acyl-group to the sn-1 position of sn-glycerol 3-phosphate to form 1-acyl-sn-glycerol 3-phosphate (lysophosphatidic acid or LPA). The next three steps are localized to the endoplasmic reticulum membrane. The enzyme 1-acyl-sn-glycerol-3-phosphate acyltransferase converts LPA into phosphatidic acid (1,2-diacyl-sn-glycerol 3-phosphate) by esterifying an acyl-group to the sn-2 position of the glycerol backbone. Next, magnesium-dependent phosphatidate phosphatase catalyzes the conversion of phosphatidic acid into diacylglycerol. Last, the enzyme diacylglycerol O-acyltransferase synthesizes triacylglycerol from diacylglycerol and a fatty acyl-CoA.

## Proteins
Glycerol-3-phosphate acyltransferase 1, mitochondrial (GPAM, Q9HCL2); Glycerol-3-phosphate dehydrogenase [NAD(+)], cytoplasmic (GPD1, P21695); 1-acyl-sn-glycerol-3-phosphate acyltransferase alpha (AGPAT1, Q99943); Diacylglycerol O-acyltransferase 1 (DGAT1, O75907); Phosphatidate phosphatase LPIN1 (LPIN1, Q14693)

## Metabolites
Coenzyme A; DG(10:0/19:0/0:0); Decanoyl-CoA; Dihydroxyacetone phosphate; Glycerol 3-phosphate; Hydrogen Ion; LPA(10:0/0:0); NAD; NADH; Nonadecanoyl-CoA; PA(10:0/19:0); Palmityl-CoA; Phosphate; TG(10:0/19:0/16:0); Water

## Steps
1. NADH + Dihydroxyacetone phosphate + Hydrogen Ion => NAD + Glycerol 3-phosphate; catalyst: Glycerol-3-phosphate dehydrogenase [NAD(+)], cytoplasmic (GPD1)
2. Decanoyl-CoA + Glycerol 3-phosphate => Coenzyme A + LPA(10:0/0:0); catalyst: Glycerol-3-phosphate acyltransferase 1, mitochondrial (GPAM)
3. Nonadecanoyl-CoA + LPA(10:0/0:0) => Coenzyme A + PA(10:0/19:0); catalyst: 1-acyl-sn-glycerol-3-phosphate acyltransferase alpha (AGPAT1)
4. Water + PA(10:0/19:0) => Phosphate + DG(10:0/19:0/0:0); catalyst: Phosphatidate phosphatase LPIN1 (LPIN1)
5. Palmityl-CoA + DG(10:0/19:0/0:0) => Coenzyme A + TG(10:0/19:0/16:0); catalyst: Diacylglycerol O-acyltransferase 1 (DGAT1)

## Linked pathways
Glycolysis via Dihydroxyacetone phosphate

## References
PMID 18238778, PMID 21873652, PMID 16214399, PMID 8944226, PMID 24549054, PMID 7772607, PMID 14702039, PMID 17974005